Organism: Saccharomyces cerevisiae
Category: Metabolite Pathway / Metabolic

## Summary
The biosynthesis of cardiolipin (CL) begins in the endoplasmic reticulum. Glycerone phosphate interacts with an NADPH resulting in the release of NADP and glycerol 3-phosphate. Glycerol 3-phosphate reacts with glycerol-3-phosphate O-acyltransferase resulting in the release of 1-acyl-sn-glycerol 3-phosphate (lysophosphatidic acid or LysoPA). The resulting compound reacts with an acyl-CoA via lysophosphatidate acyltransferase, resulting in the release of a phosphatidic acid (PA or 1,2-diacyl-sn-glycerol 3-phosphate). Phosphatidic acid is transported to the mitochondrial outer membrane. Once in, it gets transported into the mitochondrial inner membrane. The phosphatidic acid reacts with cytidine triphosphate through a phosphatidate cytidyltransferase resulting in the release of a CDP-diacylglycerol (CDP-DG). The resulting compound reacts with a glycerol 3-phosphate through a CDP-diacylglycerol-glycerol-3-phosphate 3-phosphatidyltransferase resulting in the release of cytidine monophosphate and phosphatidylglycerophosphate (PGP). PGP reacts with phosphatidylglycerophosphatase GEP4 resulting in the release of phosphatidylglycerol (PG). PG reacts with a CDP-DG through a cardiolipin synthase resulting in the release of CL and cytidine monophosphate. Cardiolipin remodelling begins with the removal of an acyl chain to form 1-monolysocardiolipin (1-MLCL) via the lipase Cld1p. This is followed by the enzyme Taz1p transferring an acyl chain from a phospholipid (e.g. phosphatidylcholine) to reform cardiolipin.

## Reactions
1. Hydrogen Ion + Glycerone phosphate + NADPH => NADP + Glycerol 3-phosphate
2. (2E)-Hexadecenoyl-CoA + Glycerol 3-phosphate => Coenzyme A + 1-palmitoylglycerol 3-phosphate; enzyme: Glycerol-3-phosphate O-acyltransferase (GPT2, SCT1)
3. Palmityl-CoA + 1-palmitoylglycerol 3-phosphate => Coenzyme A + PA(12:0/14:0); enzyme: oleoyl-CoA: lysophosphatidate acyltransferase (LOA1, ALE1, TGL4, SLC1, TGL5)
4. Transport: PA(12:0/14:0) [Mitochondrial Outer Membrane] => PA(12:0/14:0) [Inner Membrane]; transporter: Ups1/Mdm35p heterodimer (UPS1, MDM35)
5. Transport: PA(12:0/14:0) [Endoplasmic Reticulum] => PA(12:0/14:0) [Mitochondrial Outer Membrane]; transporter: ERMES COMPLEX (MMM1, MDM12, MDM10, MDM34)
6. Cytidine triphosphate + Hydrogen Ion + PA(12:0/14:0) => CDP-DG(12:0/14:0) + Pyrophosphate; enzyme: Phosphatidate cytidylyltransferase (CDS1, TAM41); EC 2.7.7.41
7. CDP-DG(12:0/14:0) + Glycerol 3-phosphate => Cytidine monophosphate + PGP(16:0/16:0) + Hydrogen Ion; enzyme: CDP-diacylglycerol--glycerol-3-phosphate 3-phosphatidyltransferase (PGS1); EC 2.7.8.5
8. Water + PGP(16:0/16:0) => PG(16:0/16:0) + Phosphate; enzyme: Phosphatidylglycerophosphatase GEP4, mitochondrial (GEP4); EC 3.1.3.27
9. PG(16:0/16:0) + CDP-DG(15:1(9Z)/23:1(11Z)) => Cytidine monophosphate + Hydrogen Ion + CL(12:0/14:0/15:1(9Z)/23:1(11Z)); enzyme: Cardiolipin synthase (CMP-forming) (CRD1); EC 2.7.8.41
10. CL(12:0/14:0/15:1(9Z)/23:1(11Z)) => CL(12:0/14:0/15:1(9Z)/23:1(11Z)) (the change is not specified)
11. CL(12:0/14:0/15:1(9Z)/23:1(11Z)) => 1-MLCL(0:0/16:0/16:0/16:0); enzyme: lipase Cldp1 (CENPK1137D_3078)
12. 1-MLCL(0:0/16:0/16:0/16:0) => 2-MLCL(16:0/16:0/16:0/0:0)
13. 2-MLCL(16:0/16:0/16:0/0:0) => 2-MLCL(16:0/16:0/16:0/0:0) (the change is not specified)
14. 2-MLCL(16:0/16:0/16:0/0:0) => CL(12:0/14:0/15:1(9Z)/23:1(11Z)); enzyme: transacylase Taz1p (CENPK1137D_1833)

## Proteins
Glycerol-3-phosphate O-acyltransferase 2 (GPT2, P36148); Glycerol-3-phosphate O-acyltransferase 1 (SCT1, P32784); acyl-CoA:lyso-phospholipid acyltransferase (ALE1, Q08548); Probable 1-acyl-sn-glycerol-3-phosphate acyltransferase (SLC1, P33333); Lipase 4 (TGL4, P36165); Lysophosphatidic acid:oleoyl-CoA acyltransferase 1 (LOA1, Q06508); Lipase 5 (TGL5, Q12043); CDP-diacylglycerol--glycerol-3-phosphate 3-phosphatidyltransferase (PGS1, P25578); Phosphatidate cytidylyltransferase, mitochondrial (TAM41, P53230); Phosphatidylglycerophosphatase GEP4, mitochondrial (GEP4, P38812); Protein UPS1, mitochondrial (UPS1, Q05776); Mitochondrial distribution and morphology protein 34 (MDM34, P53083); Phosphatidate cytidylyltransferase (CDS1, P38221); Mitochondrial distribution and morphology protein 35 (MDM35, O60200); Maintenance of mitochondrial morphology protein 1 (MMM1, P41800); Mitochondrial distribution and morphology protein 10 (MDM10, P18409); Mitochondrial distribution and morphology protein 12 (MDM12, Q92328); Cardiolipin synthase (CMP-forming) (CRD1, Q07560); lipase Cldp1 (CENPK1137D_3078, N1P9W4); transacylase Taz1p (CENPK1137D_1833, N1NWI7)

## Metabolites
(2E)-Hexadecenoyl-CoA; 1-MLCL(0:0/16:0/16:0/16:0); 1-palmitoylglycerol 3-phosphate; 2-MLCL(16:0/16:0/16:0/0:0); CDP-DG(12:0/14:0); CDP-DG(15:1(9Z)/23:1(11Z)); CL(12:0/14:0/15:1(9Z)/23:1(11Z)); Coenzyme A; Cytidine monophosphate; Cytidine triphosphate; Glycerol 3-phosphate; Glycerone phosphate; Hydrogen Ion; NADP; NADPH; PA(12:0/14:0); PG(16:0/16:0); PGP(16:0/16:0); Palmityl-CoA; Phosphate; Pyrophosphate; Water

## References
PMID 8196651, PMID 7961476, PMID 15210723, PMID 7476212, PMID 8789261, PMID 9169874, PMID 11544256, PMID 8196765, PMID 24374639, PMID 7608137, PMID 1332308, PMID 8972579, PMID 8203164

Pathway: Cardiolipin Biosynthesis CL(12:0/14:0/15:1(9Z)/23:1(11Z)) (SMP0005387, PW006185)